Cardiolipin Biosynthesis CL(16:0/18:0/18:1(11Z)/18:1(9Z)) (SMP0011734, PW012592)

Organism: Saccharomyces cerevisiae
Category: Metabolite Pathway / Metabolic

Description
The biosynthesis of cardiolipin (CL) begins in the endoplasmic reticulum. Glycerone phosphate interacts with an NADPH resulting in the release of NADP and glycerol 3-phosphate. Glycerol 3-phosphate reacts with glycerol-3-phosphate O-acyltransferase resulting in the release of 1-acyl-sn-glycerol 3-phosphate (lysophosphatidic acid or LysoPA). The resulting compound reacts with an acyl-CoA via lysophosphatidate acyltransferase, resulting in the release of a phosphatidic acid (PA or 1,2-diacyl-sn-glycerol 3-phosphate). Phosphatidic acid is transported to the mitochondrial outer membrane. Once in, it gets transported into the mitochondrial inner membrane. The phosphatidic acid reacts with cytidine triphosphate through a phosphatidate cytidyltransferase resulting in the release of a CDP-diacylglycerol (CDP-DG). The resulting compound reacts with a glycerol 3-phosphate through a CDP-diacylglycerol-glycerol-3-phosphate 3-phosphatidyltransferase resulting in the release of cytidine monophosphate and phosphatidylglycerophosphate (PGP). PGP reacts with phosphatidylglycerophosphatase GEP4 resulting in the release of phosphatidylglycerol (PG). PG reacts with a CDP-DG through a cardiolipin synthase resulting in the release of CL and cytidine monophosphate. Cardiolipin remodelling begins with the removal of an acyl chain to form 1-monolysocardiolipin (1-MLCL) via the lipase Cld1p. This is followed by the enzyme Taz1p transferring an acyl chain from a phospholipid (e.g. phosphatidylcholine) to reform cardiolipin.

Proteins
Glycerol-3-phosphate O-acyltransferase 2 (GPT2, P36148); Glycerol-3-phosphate O-acyltransferase 1 (SCT1, P32784); acyl-CoA:lyso-phospholipid acyltransferase (ALE1, Q08548); Probable 1-acyl-sn-glycerol-3-phosphate acyltransferase (SLC1, P33333); Lipase 4 (TGL4, P36165); Lysophosphatidic acid:oleoyl-CoA acyltransferase 1 (LOA1, Q06508); Lipase 5 (TGL5, Q12043); CDP-diacylglycerol--glycerol-3-phosphate 3-phosphatidyltransferase (PGS1, P25578); Phosphatidate cytidylyltransferase, mitochondrial (TAM41, P53230); Phosphatidylglycerophosphatase GEP4, mitochondrial (GEP4, P38812); Protein UPS1, mitochondrial (UPS1, Q05776); Mitochondrial distribution and morphology protein 34 (MDM34, P53083); Phosphatidate cytidylyltransferase (CDS1, P38221); Mitochondrial distribution and morphology protein 35 (MDM35, O60200); Maintenance of mitochondrial morphology protein 1 (MMM1, P41800); Mitochondrial distribution and morphology protein 10 (MDM10, P18409); Mitochondrial distribution and morphology protein 12 (MDM12, Q92328); Cardiolipin synthase (CMP-forming) (CRD1, Q07560); lipase Cldp1 (CENPK1137D_3078, N1P9W4); transacylase Taz1p (CENPK1137D_1833, N1NWI7)

Metabolites
(2E)-Hexadecenoyl-CoA; 1-MLCL(0:0/16:0/16:0/16:0); 1-palmitoylglycerol 3-phosphate; 2-MLCL(16:0/16:0/16:0/0:0); CDP-DG(16:0/18:0); CDP-DG(18:1(11Z)/18:1(9Z)); CL(16:0/18:0/18:1(11Z)/18:1(9Z)); Coenzyme A; Cytidine monophosphate; Cytidine triphosphate; Glycerol 3-phosphate; Glycerone phosphate; Hydrogen Ion; NADP; NADPH; PA(16:0/18:0); PG(16:0/18:0); PGP(16:0/18:0); Palmityl-CoA; Phosphate; Pyrophosphate; Water

Steps
1. Hydrogen Ion + Glycerone phosphate + NADPH => NADP + Glycerol 3-phosphate
2. (2E)-Hexadecenoyl-CoA + Glycerol 3-phosphate => Coenzyme A + 1-palmitoylglycerol 3-phosphate; catalyst: Glycerol-3-phosphate O-acyltransferase (GPT2, SCT1)
3. Palmityl-CoA + 1-palmitoylglycerol 3-phosphate => Coenzyme A + PA(16:0/18:0); catalyst: oleoyl-CoA: lysophosphatidate acyltransferase (LOA1, ALE1, TGL4, SLC1, TGL5)
4. Transport: PA(16:0/18:0) [Mitochondrial Outer Membrane] => PA(16:0/18:0) [Inner Membrane]; transporter: Ups1/Mdm35p heterodimer (UPS1, MDM35)
5. Transport: PA(16:0/18:0) [Endoplasmic Reticulum] => PA(16:0/18:0) [Mitochondrial Outer Membrane]; transporter: ERMES COMPLEX (MMM1, MDM12, MDM10, MDM34)
6. PA(16:0/18:0) + Cytidine triphosphate + Hydrogen Ion => CDP-DG(16:0/18:0) + Pyrophosphate; catalyst: Phosphatidate cytidylyltransferase (CDS1, TAM41); EC 2.7.7.41
7. CDP-DG(16:0/18:0) + Glycerol 3-phosphate => Cytidine monophosphate + Hydrogen Ion + PGP(16:0/18:0); catalyst: CDP-diacylglycerol--glycerol-3-phosphate 3-phosphatidyltransferase (PGS1); EC 2.7.8.5
8. Water + PGP(16:0/18:0) => PG(16:0/18:0) + Phosphate; catalyst: Phosphatidylglycerophosphatase GEP4, mitochondrial (GEP4); EC 3.1.3.27
9. PG(16:0/18:0) + CDP-DG(18:1(11Z)/18:1(9Z)) => Cytidine monophosphate + Hydrogen Ion + CL(16:0/18:0/18:1(11Z)/18:1(9Z)); catalyst: Cardiolipin synthase (CMP-forming) (CRD1); EC 2.7.8.41
10. CL(16:0/18:0/18:1(11Z)/18:1(9Z)) => CL(16:0/18:0/18:1(11Z)/18:1(9Z)) (the change is not specified)
11. CL(16:0/18:0/18:1(11Z)/18:1(9Z)) => 1-MLCL(0:0/16:0/16:0/16:0); catalyst: lipase Cldp1 (CENPK1137D_3078)
12. 1-MLCL(0:0/16:0/16:0/16:0) => 2-MLCL(16:0/16:0/16:0/0:0)
13. 2-MLCL(16:0/16:0/16:0/0:0) => 2-MLCL(16:0/16:0/16:0/0:0) (the change is not specified)
14. 2-MLCL(16:0/16:0/16:0/0:0) => CL(16:0/18:0/18:1(11Z)/18:1(9Z)); catalyst: transacylase Taz1p (CENPK1137D_1833)

References
PMID 24184646, PMID 8196651, PMID 7961476, PMID 15210723, PMID 7476212, PMID 8789261, PMID 9169874, PMID 11544256, PMID 8196765, PMID 24374639, PMID 7608137, PMID 1332308, PMID 8972579